One subsystem of 242619.8 (emmamglass/PATHGENN), a genome-scale metabolic model of Porphyromonas gingivalis W83: 11 reactions and 9 genes.
The model file names no subsystems; reactions are grouped by the subsystem or pathway that their identifiers have in BiGG, VMH, KEGG or MetaCyc, so a group may be only a fragment of its pathway.
Gene identifiers with a prefix, such as alus:STSP2_02529, appear to be sequence matches in KEGG and can belong to other species.

1. Lactose galactohydrolase, EC 3.2.1.108
   beta-Lactose + H2O <-> beta D-Galactose + ALPHA-D-GLUCOSE  (cytosol)
   Genes: alus:STSP2_02529 or pgn:PGN_1045 or pgi:PG_0665

2. Melibiose Galactohydrolase, EC 3.2.1.22
   Melibiose + H2O <-> alpha-D-Galactose + ALPHA-D-GLUCOSE  (cytosol)
   Genes: pgi:PG_0085

3. R06070, EC 3.2.1.-, 3.2.1.22
   Melitose + H2O <-> Sucrose + alpha-D-Galactose  (cytosol)
   Genes: pgi:PG_0085

4. R03634, EC 3.2.1.22
   Stachyose + H2O <-> Melitose + alpha-D-Galactose  (cytosol)
   Genes: pgi:PG_0085

5. 4-epimerase, EC 5.1.3.2
   UDP-glucose <-> UDP-galactose  (cytosol)
   Genes: pgi:PG_1954 or dtr:RSDT_0942 or pgi:PG_0347 or tcb:TCARB_0883

6. Manninotriose Galactohydrolase, EC 3.2.1.22
   Manninotriose + H2O <-> Galactose + Melibiose  (cytosol)
   Genes: pgi:PG_0085

7. Galactosylglycerol Galactohydrolase, EC 3.2.1.22
   Galactosylglycerol + H2O <-> Glycerol + Galactose  (cytosol)
   Genes: pgi:PG_0085

8. Melibiitol Galactohydrolase, EC 3.2.1.22
   Melibiitol + H2O <-> Sorbitol + Galactose  (cytosol)
   Genes: pgi:PG_0085

9. Epimelibiose Galactohydrolase, EC 3.2.1.22
   Epimelibiose + H2O <-> D-Mannose + Galactose  (cytosol)
   Genes: pgi:PG_0085

10. 3-O-Alpha-D-Galactosyl-1D-Myo-Inositol Galactohydrolase, EC 3.2.1.22
   Galactinol + H2O <-> Galactose + L-Inositol  (cytosol)
   Genes: pgi:PG_0085

11. ATP:D-galactose 1-phosphotransferase, EC 2.7.1.6
   ATP + Galactose <-> D-Galactose 1-phosphate + ADP + H+  (cytosol)
   Genes: pgi:PG_1633

Subsystem: Galactose metabolism